Organism: Homo sapiens
Category: Metabolite Pathway / Metabolic

Summary
A triglyceride (TG, triacylglycerol, TAG, or triacylglyceride) is an ester derived from glycerol and three fatty acids. Triglycerides are the main constituents of body fat in humans and other animals, as well as vegetable fat. They are also present in the blood to enable the bidirectional transference of adipose fat and blood glucose from the liver, and are a major component of human skin oils. (Wikipedia) De novo biosynthesis of triglycerides is also known as the phosphatidic acid pathway, and it is mainly associated with the liver and adipose tissue. All membrane-localized enzymes are coloured dark green in the image. First, dihydroxyacetone phosphate (or glycerone phosphate) from glycolysis is used by the cytosolic enzyme glycerol-3-phosphate dehydrogenase [NAD(+)] to synthesize sn-glycerol 3-phosphate. Second, the mitochondrial outer membrane enzyme glycerol-3-phosphate acyltransferase esterifies an acyl-group to the sn-1 position of sn-glycerol 3-phosphate to form 1-acyl-sn-glycerol 3-phosphate (lysophosphatidic acid or LPA). The next three steps are localized to the endoplasmic reticulum membrane. The enzyme 1-acyl-sn-glycerol-3-phosphate acyltransferase converts LPA into phosphatidic acid (1,2-diacyl-sn-glycerol 3-phosphate) by esterifying an acyl-group to the sn-2 position of the glycerol backbone. Next, magnesium-dependent phosphatidate phosphatase catalyzes the conversion of phosphatidic acid into diacylglycerol. Last, the enzyme diacylglycerol O-acyltransferase synthesizes triacylglycerol from diacylglycerol and a fatty acyl-CoA.

Steps
1. NADH + Dihydroxyacetone phosphate + Hydrogen Ion => NAD + Glycerol 3-phosphate; catalysed by Glycerol-3-phosphate dehydrogenase [NAD(+)], cytoplasmic (GPD1)
2. Isoheneicosanoyl-CoA + Glycerol 3-phosphate => Coenzyme A + LPA(i-21:0/0:0); catalysed by Glycerol-3-phosphate acyltransferase 1, mitochondrial (GPAM)
3. Heneicosanoyl-CoA + LPA(i-21:0/0:0) => Coenzyme A + PA(i-21:0/21:0); catalysed by 1-acyl-sn-glycerol-3-phosphate acyltransferase alpha (AGPAT1)
4. PA(i-21:0/21:0) + Water => DG(i-21:0/21:0/0:0) + Phosphate; catalysed by Phosphatidate phosphatase LPIN1 (LPIN1)
5. Stearoyl-CoA + DG(i-21:0/21:0/0:0) => Coenzyme A + TG(i-21:0/21:0/18:0); catalysed by Diacylglycerol O-acyltransferase 1 (DGAT1)

Linked pathways
Glycolysis via Dihydroxyacetone phosphate

Proteins
Glycerol-3-phosphate acyltransferase 1, mitochondrial (GPAM, Q9HCL2); Glycerol-3-phosphate dehydrogenase [NAD(+)], cytoplasmic (GPD1, P21695); 1-acyl-sn-glycerol-3-phosphate acyltransferase alpha (AGPAT1, Q99943); Diacylglycerol O-acyltransferase 1 (DGAT1, O75907); Phosphatidate phosphatase LPIN1 (LPIN1, Q14693)

Metabolites
Coenzyme A; DG(i-21:0/21:0/0:0); Dihydroxyacetone phosphate; Glycerol 3-phosphate; Heneicosanoyl-CoA; Hydrogen Ion; Isoheneicosanoyl-CoA; LPA(i-21:0/0:0); NAD; NADH; PA(i-21:0/21:0); Phosphate; Stearoyl-CoA; TG(i-21:0/21:0/18:0); Water

References
PMID 18238778, PMID 21873652, PMID 16214399, PMID 8944226, PMID 24549054, PMID 7772607, PMID 14702039, PMID 17974005

Pathway: De Novo Triacylglycerol Biosynthesis TG(i-21:0/21:0/18:0) (SMP0041005, PW041909)